folate polyglutamylation in an organism or community that the file does not name
Subsystem of MAGs_co_5657 (ParkinsonLab/ChickenGIT_modeling), a genome-scale metabolic model of an organism or community that the file does not name. It holds 3 reactions and 2 genes.

1. Formate:tetrahydrofolate ligase (ADP-forming) (rxn00690_c0), EC 6.3.4.3
   ATP + Formate + Tetrahydrofolate → ADP + Phosphate + 10-Formyltetrahydrofolate  (cytosol)
   Genes: MAGs_co_5657_fna3_148352_150031

2. 5,10-Methylenetetrahydrofolate:glycine hydroxymethyltransferase (rxn00692_c0), EC 2.1.2.1
   H2O + Glycine + 5-10-Methylenetetrahydrofolate ⇌ L-Serine + Tetrahydrofolate  (cytosol)
   Genes: MAGs_co_5657_fna2_173898_172645

3. 5,10-methylenetetrahydromethanopterin:glycine hydroxymethyltransferase (rxn15964_c0), EC 2.1.2.1
   L-Serine + H4MPT → H2O + Glycine + 5,10-Methylenetetrahydromethanopterin  (cytosol)
   Genes: MAGs_co_5657_fna2_173898_172645 Closed in the default model.